Organism: Homo sapiens
Category: Metabolic

Summary
A triglyceride (TG, triacylglycerol, TAG, or triacylglyceride) is an ester derived from glycerol and three fatty acids. Triglycerides are the main constituents of body fat in humans and other animals, as well as vegetable fat. They are also present in the blood to enable the bidirectional transference of adipose fat and blood glucose from the liver, and are a major component of human skin oils. (Wikipedia) De novo biosynthesis of triglycerides is also known as the phosphatidic acid pathway, and it is mainly associated with the liver and adipose tissue. All membrane-localized enzymes are coloured dark green in the image. First, dihydroxyacetone phosphate (or glycerone phosphate) from glycolysis is used by the cytosolic enzyme glycerol-3-phosphate dehydrogenase [NAD(+)] to synthesize sn-glycerol 3-phosphate. Second, the mitochondrial outer membrane enzyme glycerol-3-phosphate acyltransferase esterifies an acyl-group to the sn-1 position of sn-glycerol 3-phosphate to form 1-acyl-sn-glycerol 3-phosphate (lysophosphatidic acid or LPA). The next three steps are localized to the endoplasmic reticulum membrane. The enzyme 1-acyl-sn-glycerol-3-phosphate acyltransferase converts LPA into phosphatidic acid (1,2-diacyl-sn-glycerol 3-phosphate) by esterifying an acyl-group to the sn-2 position of the glycerol backbone. Next, magnesium-dependent phosphatidate phosphatase catalyzes the conversion of phosphatidic acid into diacylglycerol. Last, the enzyme diacylglycerol O-acyltransferase synthesizes triacylglycerol from diacylglycerol and a fatty acyl-CoA.

Reactions and transport
1. NADH + Dihydroxyacetone phosphate + Hydrogen Ion => NAD + Glycerol 3-phosphate; catalysed by Glycerol-3-phosphate dehydrogenase [NAD(+)], cytoplasmic (GPD1)
2. Anteisoheneicosanoyl-CoA + Glycerol 3-phosphate => Coenzyme A + LPA(a-21:0/0:0); catalysed by Glycerol-3-phosphate acyltransferase 1, mitochondrial (GPAM)
3. Isotetradecanoyl-CoA + LPA(a-21:0/0:0) => Coenzyme A + PA(a-21:0/i-14:0); catalysed by 1-acyl-sn-glycerol-3-phosphate acyltransferase alpha (AGPAT1)
4. Water + PA(a-21:0/i-14:0) => DG(a-21:0/i-14:0/0:0) + Phosphate; catalysed by Phosphatidate phosphatase LPIN1 (LPIN1)
5. DG(a-21:0/i-14:0/0:0) + Decanoyl-CoA => Coenzyme A + TG(a-21:0/i-14:0/10:0); catalysed by Diacylglycerol O-acyltransferase 1 (DGAT1)

Linked pathways
Glycolysis via Dihydroxyacetone phosphate

Proteins
Glycerol-3-phosphate acyltransferase 1, mitochondrial (GPAM, Q9HCL2); Glycerol-3-phosphate dehydrogenase [NAD(+)], cytoplasmic (GPD1, P21695); 1-acyl-sn-glycerol-3-phosphate acyltransferase alpha (AGPAT1, Q99943); Diacylglycerol O-acyltransferase 1 (DGAT1, O75907); Phosphatidate phosphatase LPIN1 (LPIN1, Q14693)

Metabolites
Anteisoheneicosanoyl-CoA; Coenzyme A; DG(a-21:0/i-14:0/0:0); Decanoyl-CoA; Dihydroxyacetone phosphate; Glycerol 3-phosphate; Hydrogen Ion; Isotetradecanoyl-CoA; LPA(a-21:0/0:0); NAD; NADH; PA(a-21:0/i-14:0); Phosphate; TG(a-21:0/i-14:0/10:0); Water

References
PMID 18238778, PMID 21873652, PMID 16214399, PMID 8944226, PMID 24549054, PMID 7772607, PMID 14702039, PMID 17974005

Pathway: De Novo Triacylglycerol Biosynthesis TG(a-21:0/i-14:0/10:0) (SMP0038445, PW039349)